Terpenoid backbone biosynthesis in Hallella multisaccharivorax DSM 17128
Subsystem of 688246.3 (emmamglass/ProbioticsAndWomensHealth), a genome-scale metabolic model of Hallella multisaccharivorax DSM 17128. It holds 11 reactions and 9 genes.
The model file names no subsystems; reactions are grouped by the subsystem or pathway that their identifiers have in BiGG, VMH, KEGG or MetaCyc, so a group may be only a fragment of its pathway.
Gene identifiers with a prefix, such as pdt:Prede_1170, appear to be sequence matches in KEGG and can belong to other species.

reaction | equation | compartment | EC | gene rule | PMID
1-Deoxy-D-xylulose-5-phosphate isomeroreductase | 2-C-methyl-D-erythritol4-phosphate + NADP ⇌ 1-deoxy-D-xylulose5-phosphate + NADPH + H+ | cytosol | 1.1.1.267 | pdt:Prede_1170 | -
(E)-4-hydroxy-3-methylbut-2-en-1-yl-diphosphate:oxidized ferredoxin | 2-C-methyl-D-erythritol2-4-cyclodiphosphate + 2 H+ + 2 Reducedferredoxin ⇌ 1-Hydroxy-2-methyl-2-butenyl 4-diphosphate + H2O + 2 Oxidizedferredoxin | cytosol | 1.17.7.1 | pdt:Prede_1414 | -
(E)-4-hydroxy-3-methylbut-2-en-1-yl diphosphate reductase | NADH + H+ + 1-Hydroxy-2-methyl-2-butenyl 4-diphosphate → DMAPP + H2O + NAD | cytosol | 1.17.1.2 | piv:NCTC13079_00754 or pdt:Prede_1540 | -
(2E,6E)-farnesyl diphosphate synthetase | Isopentenyldiphosphate + DMAPP → PPi + H+ + Geranyldiphosphate | cytosol | 2.5.1.1 | pdt:Prede_1552 | -
(2E,6E)-farnesyl diphosphate synthase | Geranyldiphosphate + Isopentenyldiphosphate → Farnesyldiphosphate + PPi + H+ | cytosol | 2.5.1.10 | pdt:Prede_1552 | -
Trans,Trans-Farnesyl-Diphosphate:Isopentenyl-Diphosphate Farnesyltranstransferase | Isopentenyldiphosphate + Farnesyldiphosphate → Geranylgeranyl diphosphate + PPi + H+ | cytosol | 2.5.1.29 | pdt:Prede_1552 | -
(2E,6E)-Farnesyl-Diphosphate:Isopentenyl-Diphosphate Farnesyltranstransferase (Adding 5 Isopentenyl Units) | 5 Isopentenyldiphosphate + Farnesyldiphosphate → 5 PPi + 5 H+ + Farnesylfarnesylgeraniol | cytosol | 2.5.1.90 | pdt:Prede_1455 | -
(E)-4-hydroxy-3-methylbut-2-en-1-yl diphosphate reductase | NADPH + H+ + 1-Hydroxy-2-methyl-2-butenyl 4-diphosphate → H2O + NADP + Isopentenyldiphosphate | cytosol | 1.17.1.2 | piv:NCTC13079_00754 or pdt:Prede_1540 | -
Di-Trans,Poly-Cis-Decaprenyl-Diphosphate:Isopentenyl-Diphosphate | 7 Isopentenyldiphosphate + trans,trans,cis-Geranylgeranyl diphosphate → Bactoprenyl diphosphate + 7 PPi + 7 H+ | cytosol | 2.5.1.31 | pmz:HMPREF0659_A6367 | -
2-C-methyl-D-erythritol 2,4-cyclodiphosphate synthase | CMP + 2-C-methyl-D-erythritol2-4-cyclodiphosphate → 2-phospho-4--cytidine5-diphospho-2-C-methyl-D-erythritol | cytosol | 4.6.1.12 | poc:NCTC13071_00925 | -
Cdp-Me Kinase | 4--cytidine5-diphospho-2-C-methyl-D-erythritol + ATP ⇌ ADP + H+ + 2-phospho-4--cytidine5-diphospho-2-C-methyl-D-erythritol | cytosol | 2.7.1.148 | pdt:Prede_0779 | -